Path2Models BMID000000140556: Glyoxylate and dicarboxylate metabolism
Organism: Thermus thermophilus (strain HB27 / ATCC BAA-163 / DSM 7039)
29 reactions and 41 genes.
The model assigns no subsystems; reactions are grouped by the KEGG pathway of their KEGG reaction, so a group may be only a fragment of its pathway. Arrows are two-way because the pipeline did not curate directions.

1. isocitrate hydro-lyase (cis-aconitate-forming) (MNXR30609_i), EC 4.2.1.3
   H2O + cis-aconitate(3-) <=> isocitrate(3-)  (intracellular)
   Genes: TTC0374

2. isocitrate glyoxylate-lyase (succinate-forming) (MNXR31733_i), EC 4.1.3.1
   isocitrate(3-) <=> succinate(2-) + glyoxylate  (intracellular)
   Genes: TTC1485

3. L-Serine:glyoxylate aminotransferase (MNXR5465_i), EC 2.6.1.45
   L-serine + glyoxylate <=> glycine + 3-hydroxypyruvate  (intracellular)
   Genes: TTC1813 or TTC1160

4. 5,10-Methylenetetrahydrofolate:glycine hydroxymethyltransferase (MNXR2619_i), EC 2.1.2.1
   (6R)-5,10-methylenetetrahydrofolate + H2O + glycine <=> L-serine + (6S)-5,6,7,8-tetrahydrofolate  (intracellular)
   Genes: TTC1160 or TTC0148 or MetaCyc_GCAT_1173_MONOMER

5. 10-Formyltetrahydrofolate amidohydrolase (MNXR2317_i), EC 3.5.1.10
   H2O + 10-formyltetrahydrofolate(2-) <=> H(+) + formate + (6S)-5,6,7,8-tetrahydrofolate  (intracellular)
   Genes: TTC0957 or MetaCyc_GCAT_967_MONOMER

6. Formate:ferricytochrome-b1 oxidoreductase (MNXR59452_i), EC 1.2.2.1
   H(+) + CO(2) + ferrocytochrome b1 <=> formate + ferricytochrome b1  (intracellular)
   Genes: MetaCyc_GCAT_2173_MONOMER

7. Formate:NAD+ oxidoreductase (MNXR2200_i), EC 1.2.1.2
   formate + NAD(+) <=> NADH(2-) + CO(2)  (intracellular)
   Genes: MetaCyc_GCAT_2173_MONOMER

8. glycine synthase (MNXR2758_i), EC 1.4.4.2, 1.8.1.4, 2.1.2.10
   glycine + (6S)-5,6,7,8-tetrahydrofolate + NAD(+) <=> NADH(2-) + CO(2) + NH4(+) + (6R)-5,10-methylenetetrahydrofolate  (intracellular)
   Genes: TTC0149 or TTC0148 or MetaCyc_GCAT_1791_MONOMER

9. (S)-malate:NAD+ oxidoreductase (MNXR3464_i), EC 1.1.1.299, 1.1.1.37, 1.1.1.38
   H(+) + NADH(2-) + oxaloacetate <=> NAD(+) + (S)-malate  (intracellular)
   Genes: TTC0168 or MetaCyc_GCAT_172_MONOMER

10. acetyl-CoA:glyoxylate C-acetyltransferase (thioester-hydrolysing, carboxymethyl-forming) (MNXR3388_i), EC 2.3.3.9, 4.1.3.2
   H2O + acetyl-CoA(4-) + glyoxylate <=> H(+) + CoA + (S)-malate  (intracellular)
   Genes: TTC0130 or MetaCyc_GCAT_134_MONOMER

11. D-Glycerate:NAD+ 2-oxidoreductase (MNXR2769_i), EC 1.1.1.26, 1.1.1.29, 1.1.1.79, 1.1.1.81
   H(+) + NADH(2-) + 3-hydroxypyruvate <=> D-glycerate + NAD(+)  (intracellular)
   Genes: TTC0124 or TTC0431 or MetaCyc_GCAT_441_MONOMER or MetaCyc_GCAT_128_MONOMER

12. D-Glycerate:NADP+ 2-oxidoreductase (MNXR3016_i), EC 1.1.1.79, 1.1.1.81, 1.1.1.92
   H(+) + 3-hydroxypyruvate + NADPH <=> D-glycerate + NADP(+)  (intracellular)
   Genes: TTC0124 or TTC0431

13. glycolate:NADP+ oxidoreductase (MNXR2760_i), EC 1.1.1.26, 1.1.1.79
   H(+) + NADPH + glyoxylate <=> glycolate + NADP(+)  (intracellular)
   Genes: TTC0127 or TTC0128 or TTC0129 or TTC0431 or TTC0443 or MetaCyc_GCAT_441_MONOMER

14. Glycolate:oxygen 2-oxidoreductase (MNXR2764_i), EC 1.1.3.-, 1.1.3.15
   hydrogen peroxide + glyoxylate <=> glycolate + dioxygen  (intracellular)
   Genes: TTC0127 or TTC0128 or TTC0129 or TTC0443 or TTC0431

15. Glycolate:NAD+ oxidoreductase (MNXR2759_i), EC 1.1.1.26, 1.1.1.29, 1.1.1.79
   H(+) + NADH(2-) + glyoxylate <=> glycolate + NAD(+)  (intracellular)
   Genes: TTC0431 or TTC0127 or TTC0128 or TTC0129 or TTC0443 or MetaCyc_GCAT_441_MONOMER

16. 2-Phosphoglycolate phosphohydrolase (MNXR4193_i), EC 3.1.3.18
   H2O + 2-phosphonatoglycolate(3-) <=> glycolate + phosphate  (intracellular)
   Genes: TTC1471 or MetaCyc_GCAT_1492_MONOMER

17. glycolate:acceptor 2-oxidoreductase (MNXR56637_i), EC 1.1.99.14
   AH2 + glyoxylate <=> glycolate + an oxidized electron acceptor  (intracellular)
   Genes: TTC0127 or TTC0128 or TTC0129 or TTC0431 or TTC0443 or MetaCyc_GCAT_1984_MONOMER

18. hydrogen-peroxide:hydrogen-peroxide oxidoreductase (MNXR1045_i), EC 1.11.1.21, 1.11.1.6
   2 H2O + dioxygen <=> 2 hydrogen peroxide  (intracellular)
   Genes: MetaCyc_GCAT_1912_MONOMER

19. L-Glutamate:ammonia ligase (ADP-forming) (MNXR32767_i), EC 6.3.1.2
   H(+) + L-glutamine zwitterion + ADP + phosphate <=> NH4(+) + ATP + L-glutamate  (intracellular)
   Genes: TTC0965 or MetaCyc_GCAT_975_MONOMER

20. Glycine:2-oxoglutarate aminotransferase (MNXR33777_i), EC 2.6.1.4, 2.6.1.44
   2-oxoglutarate + glycine <=> glyoxylate + L-glutamate  (intracellular)
   Genes: TTC1813

21. 4-hydroxy-2-oxoglutarate glyoxylate-lyase (pyruvate-forming) (MNXR1487_i), EC 4.1.1.3, 4.1.2.14, 4.1.3.16
   pyruvate + glyoxylate <=> 4-hydroxy-2-oxoglutarate(2-)  (intracellular)
   Genes: TT_P0030

22. N-Formyl-L-methionine amidohydrolase (MNXR7341_i), EC 3.5.1.31
   H2O + N-formyl-L-methioninate <=> formate + L-methionine zwitterion  (intracellular)
   Genes: MetaCyc_GCAT_1692_MONOMER

23. citrate hydro-lyase (cis-aconitate-forming) (MNXR443_i), EC 4.2.1.3, 4.2.1.4
   H2O + cis-aconitate(3-) <=> citrate  (intracellular)
   Genes: TTC0374 or MetaCyc_GCAT_384_MONOMER

24. acetyl-CoA:oxaloacetate C-acetyltransferase (thioester-hydrolysing) (MNXR1298_i), EC 2.3.3.1, 2.3.3.3, 4.1.3.7
   H2O + acetyl-CoA(4-) + oxaloacetate <=> H(+) + CoA + citrate  (intracellular)
   Genes: TTC0978 or MetaCyc_GCAT_988_MONOMER

25. Acetyl-CoA:acetyl-CoA C-acetyltransferase (MNXR341_i), EC 2.3.1.16, 2.3.1.9
   CoA + acetoacetyl-CoA(4-) <=> 2 acetyl-CoA(4-)  (intracellular)
   Genes: TTC0191 or TTC0330

26. (R)-Methylmalonyl-CoA CoA-carbonylmutase (MNXR3604_i), EC 5.4.99.2
   succinyl-CoA(5-) <=> (R)-methylmalonyl-CoA(5-)  (intracellular)
   Genes: TTC0676 or TTC0677 or TTC0882

27. Methylmalonyl-CoA epimerase (MNXR3601_i), EC 5.1.99.1
   (R)-methylmalonyl-CoA(5-) <=> (S)-methylmalonyl-CoA(5-)  (intracellular)
   Genes: TTC0024

28. (2S)-ethylmalonyl-CoA epimerase (MNXR61288_i), EC 5.1.99.1
   (2S)-ethylmalonyl-CoA <=> (S)-ethylmalonyl-CoA  (intracellular)
   Genes: TTC0024

29. (3R)-3-Hydroxybutanoyl-CoA hydro-lyase (MNXR154_i), EC 1.1.1.36, 4.2.1.55
   H2O + crotonoyl-CoA(4-) <=> (R)-3-hydroxybutanoyl-CoA(4-)  (intracellular)
   Genes: MetaCyc_GCAT_1730_MONOMER